Model Exported from COBRA Toolbox (emilpaulitz/PCM): MetaCyc:glyoxylate cycle
Organism: an organism or community that the file does not name
5 reactions and 2 genes.

1. (S)-malate:NAD+ oxidoreductase (R00342), EC 1.1.1.37
   Malate + NAD+ + 0.00206286 prot_G00878 -> NADH + Oxaloacetate + H+, proton  (chloroplast)
   Genes: ATAre_2_3G42910

2. (S)-malate:NAD+ oxidoreductase (reversible) (R00342_REV), EC 1.1.1.37
   NADH + Oxaloacetate + H+, proton + 0.0021426 prot_G00878 -> Malate + NAD+  (chloroplast)
   Genes: ATAre_2_3G42910

3. acetyl-CoA:oxaloacetate C-acetyltransferase (thioester-hydrolysing) (R00351), EC 2.3.3.1, 2.3.3.3, 2.3.3.5, 2.3.3.16
   H2O, water + [FA0705] CoA 2:0 [Acetyl coenzyme A] + Oxaloacetate + 0.448082 prot_standard -> H+, proton + Citrate + CoA  (chloroplast)

4. citrate hydro-lyase (cis-aconitate-forming) (R01325), EC 4.2.1.3
   Citrate + 4.7337 prot_G00490 -> H2O, water + cis-Aconitate  (chloroplast)
   Genes: ATAre_2_2G13680

5. citrate hydro-lyase (cis-aconitate-forming) (reversible) (R01325_REV), EC 4.2.1.3
   H2O, water + cis-Aconitate + 4.82473 prot_G00490 -> Citrate  (chloroplast)
   Genes: ATAre_2_2G13680

Genes: ATAre_2_3G42910, ATAre_2_2G13680